Two-component system - Anabaena sp. YBS01
KEGG pathway ann02020
Organism: Anabaena sp. YBS01 (Prokaryotes > Bacteria > Cyanobacteriota > Anabaena)
Projected from a reference pathway through KEGG orthologs, so not all of it need apply to this organism.
Only part of this genome's gene assignments is listed here.
Class: Environmental Information Processing > Signal transduction

Interactions and regulation (reference wiring, genes placed by orthology)
Hydrogen is linked to EH233_19325 [hupV] (relation type not given).
EH233_22485 [pilJ] activates EH233_22500 [pilG] and EH233_22495 [pilH] by phosphorylation.

Genes
cydB (EH233_18285): cytochrome bd ubiquinol oxidase subunit II [K00426; EC 7.1.1.7]
cydB (EH233_26645): cytochrome bd ubiquinol oxidase subunit II [K00426; EC 7.1.1.7]
EH233_12275: protein-glutamate O-methyltransferase CheR [K00575; EC 2.1.1.80]
EH233_02540: glutaminase [K01425; EC 3.5.1.2]
EH233_09925: glutaminase [K01425; EC 3.5.1.2]
kdpA (EH233_17435): potassium-transporting ATPase potassium-binding subunit [K01546]
kdpA (EH233_21280): potassium-transporting ATPase potassium-binding subunit [K01546]
kdpA (EH233_27725): potassium-transporting ATPase potassium-binding subunit [K01546]
kdpB (EH233_17430): potassium-transporting ATPase ATP-binding subunit [K01547; EC 7.2.2.6]
kdpB (EH233_21275): potassium-transporting ATPase ATP-binding subunit [K01547; EC 7.2.2.6]
kdpB (EH233_24700): potassium-transporting ATPase ATP-binding subunit [K01547; EC 7.2.2.6]
kdpC (EH233_17420): potassium-transporting ATPase KdpC subunit [K01548]
kdpC (EH233_21265): potassium-transporting ATPase KdpC subunit [K01548]
kdpC (EH233_24690): potassium-transporting ATPase KdpC subunit [K01548]
glnA (EH233_22830): type I glutamate--ammonia ligase [K01915; EC 6.3.1.2]
EH233_24795: phosphate ABC transporter substrate-binding protein [K02040]
dnaA (EH233_07050): chromosomal replication initiator protein [K02313]
EH233_12885: prepilin-type N-terminal cleavage/methylation domain-containing protein [K02650]
EH233_22500: response regulator [K02657]
EH233_22495: response regulator [K02658]
EH233_22485: HAMP domain-containing protein [K02660]
EH233_12270: chemotaxis protein CheB [K03412; EC 3.1.1.61, 3.5.1.44]
EH233_14040: Crp/Fnr family transcriptional regulator [K10914]
EH233_26885: GAF domain-containing protein [K11354; EC 2.7.13.3]
EH233_06745: methyl-accepting chemotaxis protein [K11525]
EH233_23880: bifunctional lysylphosphatidylglycerol flippase/synthetase MprF [K14205; EC 2.3.2.3]
EH233_19325: cytochrome-c3 hydrogenase [K23549; EC 1.12.99.6]
EH233_22970: low molecular weight phosphotyrosine protein phosphatase [K25307; EC 3.1.3.48]
EH233_23975: low molecular weight phosphatase family protein [K25307; EC 3.1.3.48]
